Nitrotoluene degradation in Empedobacter brevis NBRC 14943 = ATCC 43319
Subsystem of 1218108.3 (emmamglass/ProbioticsAndWomensHealth), a genome-scale metabolic model of Empedobacter brevis NBRC 14943 = ATCC 43319. It holds 3 reactions and 4 genes.
The model file names no subsystems; reactions are grouped by the subsystem or pathway that their identifiers have in BiGG, VMH, KEGG or MetaCyc, so a group may be only a fragment of its pathway.
Gene identifiers with a prefix, such as ebv:F0358_09425, appear to be sequence matches in KEGG and can belong to other species.

1. rxn07804 (rxn07804_c), EC 1.-.-.-
   Trinitrotoluene + 2 NADPH + 2 H+ ⇌ 4-Hydroxylamino-2,6-dinitrotoluene + H2O + 2 NADP  (cytosol)
   Genes: ebv:F0358_09425 or emn:M876_05970 or ebv:F0358_15565 or fjo:Fjoh_0114

2. rxn07807 (rxn07807_c), EC 1.-.-.-
   2 NADH + 2 H+ + Trinitrotoluene ⇌ H2O + 2 NAD + 4-Hydroxylamino-2,6-dinitrotoluene  (cytosol)
   Genes: ebv:F0358_09425 or emn:M876_05970 or ebv:F0358_15565 or fjo:Fjoh_0114

3. rxn07832 (rxn07832_c), EC 1.-.-.-
   2 NADH + 2 H+ + Trinitrotoluene ⇌ 2-Hydroxylamino-4,6-dinitrotoluene + H2O + 2 NAD  (cytosol)
   Genes: ebv:F0358_09425 or emn:M876_05970 or ebv:F0358_15565 or fjo:Fjoh_0114